De Novo Triacylglycerol Biosynthesis TG(18:1(9Z)/20:4(5Z,8Z,11Z,14Z)/22:1(13Z)) (SMP0022400, PW023275)

Organism: Homo sapiens
Category: Metabolic

Description
A triglyceride (TG, triacylglycerol, TAG, or triacylglyceride) is an ester derived from glycerol and three fatty acids. Triglycerides are the main constituents of body fat in humans and other animals, as well as vegetable fat. They are also present in the blood to enable the bidirectional transference of adipose fat and blood glucose from the liver, and are a major component of human skin oils. (Wikipedia) De novo biosynthesis of triglycerides is also known as the phosphatidic acid pathway, and it is mainly associated with the liver and adipose tissue. All membrane-localized enzymes are coloured dark green in the image. First, dihydroxyacetone phosphate (or glycerone phosphate) from glycolysis is used by the cytosolic enzyme glycerol-3-phosphate dehydrogenase [NAD(+)] to synthesize sn-glycerol 3-phosphate. Second, the mitochondrial outer membrane enzyme glycerol-3-phosphate acyltransferase esterifies an acyl-group to the sn-1 position of sn-glycerol 3-phosphate to form 1-acyl-sn-glycerol 3-phosphate (lysophosphatidic acid or LPA). The next three steps are localized to the endoplasmic reticulum membrane. The enzyme 1-acyl-sn-glycerol-3-phosphate acyltransferase converts LPA into phosphatidic acid (1,2-diacyl-sn-glycerol 3-phosphate) by esterifying an acyl-group to the sn-2 position of the glycerol backbone. Next, magnesium-dependent phosphatidate phosphatase catalyzes the conversion of phosphatidic acid into diacylglycerol. Last, the enzyme diacylglycerol O-acyltransferase synthesizes triacylglycerol from diacylglycerol and a fatty acyl-CoA.

Proteins
Glycerol-3-phosphate acyltransferase 1, mitochondrial (GPAM, Q9HCL2); Glycerol-3-phosphate dehydrogenase [NAD(+)], cytoplasmic (GPD1, P21695); 1-acyl-sn-glycerol-3-phosphate acyltransferase alpha (AGPAT1, Q99943); Diacylglycerol O-acyltransferase 1 (DGAT1, O75907); Phosphatidate phosphatase LPIN1 (LPIN1, Q14693)

Metabolites
Arachidonyl-CoA; Coenzyme A; DG(18:1(9Z)/20:4(5Z,8Z,11Z,14Z)/0:0); Dihydroxyacetone phosphate; Erucoyl-CoA; Glycerol 3-phosphate; Hydrogen Ion; LPA(18:1(9Z)/0:0); NAD; NADH; Oleoyl-CoA; PA(18:1(9Z)/20:4(5Z,8Z,11Z,14Z)); Phosphate; TG(18:1(9Z)/20:4(5Z,8Z,11Z,14Z)/22:1(13Z)); Water

Steps
1. NADH + Dihydroxyacetone phosphate + Hydrogen Ion => NAD + Glycerol 3-phosphate; enzyme: Glycerol-3-phosphate dehydrogenase [NAD(+)], cytoplasmic (GPD1)
2. Oleoyl-CoA + Glycerol 3-phosphate => Coenzyme A + LPA(18:1(9Z)/0:0); enzyme: Glycerol-3-phosphate acyltransferase 1, mitochondrial (GPAM)
3. LPA(18:1(9Z)/0:0) + Arachidonyl-CoA => Coenzyme A + PA(18:1(9Z)/20:4(5Z,8Z,11Z,14Z)); enzyme: 1-acyl-sn-glycerol-3-phosphate acyltransferase alpha (AGPAT1)
4. PA(18:1(9Z)/20:4(5Z,8Z,11Z,14Z)) + Water => DG(18:1(9Z)/20:4(5Z,8Z,11Z,14Z)/0:0) + Phosphate; enzyme: Phosphatidate phosphatase LPIN1 (LPIN1)
5. DG(18:1(9Z)/20:4(5Z,8Z,11Z,14Z)/0:0) + Erucoyl-CoA => Coenzyme A + TG(18:1(9Z)/20:4(5Z,8Z,11Z,14Z)/22:1(13Z)); enzyme: Diacylglycerol O-acyltransferase 1 (DGAT1)

Linked pathways
Glycolysis via Dihydroxyacetone phosphate

References
PMID 18238778, PMID 21873652, PMID 16214399, PMID 8944226, PMID 24549054, PMID 7772607, PMID 14702039, PMID 17974005